Pentose phosphate pathway - Acinetobacter sp. ASP199
KEGG pathway acaq00030
Organism: Acinetobacter sp. ASP199 (Prokaryotes > Bacteria > other Gammaproteobacteria > Acinetobacter)
The steps and any description are KEGG's general ones. This genome's genes are matched to them by orthology.
Only part of this genome's gene assignments is listed here.
Class: Metabolism > Carbohydrate metabolism

Pentose phosphate pathway, non-oxidative phase, fructose-6P => ribose-5P (module M00007, partly present)
(1) D-Fructose 6-phosphate + D-Glyceraldehyde 3-phosphate <=> D-Erythrose 4-phosphate + D-Xylulose 5-phosphate (R01067, EC 2.2.1.1). Catalysed by transketolase: tkt (IHE35_05620).
(2) D-Erythrose 4-phosphate + D-Fructose 6-phosphate <=> Sedoheptulose 7-phosphate + D-Glyceraldehyde 3-phosphate. Reaction R08575.
(3) Sedoheptulose 7-phosphate + D-Glyceraldehyde 3-phosphate <=> D-Ribose 5-phosphate + D-Xylulose 5-phosphate (R01641, EC 2.2.1.1). Catalysed by transketolase: tkt.
(4) D-Xylulose 5-phosphate <=> D-Ribulose 5-phosphate. Reaction R01529.
(5) D-Ribulose 5-phosphate <=> D-Ribose 5-phosphate. D-Ribose 5-phosphate <=> D-Ribulose 5-phosphate (R01056, EC 5.3.1.6). Catalysed by ribose 5-phosphate isomerase A: rpiA (IHE35_06270).

Further reactions
- D-Fructose 1,6-bisphosphate => D-Fructose 6-phosphate. D-Fructose 1,6-bisphosphate + H2O <=> D-Fructose 6-phosphate + Orthophosphate (R00762, EC 3.1.3.11). Catalysed by fructose-1,6-bisphosphatase I: IHE35_09960.
